Degradation of flavonoids - Rhodopseudomonas palustris BisB5
KEGG pathway rpd00946
Organism: Rhodopseudomonas palustris BisB5 (Prokaryotes > Bacteria > Alphaproteobacteria > Rhodopseudomonas)
Derived from the reference map by orthology, which does not show that the pathway is active here.
Class: Metabolism > Biosynthesis of other secondary metabolites

[Reactions]
* Daidzin => Daidzein. Daidzin + H2O <=> Daidzein + beta-D-Glucose (R13051, EC 3.2.1.21). Catalysed by beta-glucosidase: RPD_1840.
* Genistin => Genistein. Genistin + H2O <=> Genistein + beta-D-Glucose (R13052, EC 3.2.1.21). Catalysed by beta-glucosidase: RPD_1840.
* Isoquercitrin => Quercetin. Isoquercitrin + H2O <=> Quercetin + beta-D-Glucose (R13065, EC 3.2.1.21). Catalysed by beta-glucosidase: RPD_1840.
* Naringenin 7-O-beta-D-glucoside => Naringenin. Naringenin 7-O-beta-D-glucoside + H2O <=> Naringenin + beta-D-Glucose (R13081, EC 3.2.1.21). Catalysed by beta-glucosidase: RPD_1840.
